One subsystem of Path2Models BMID000000140244, a genome-scale metabolic model of Rhodobacter sphaeroides (strain KD131 / KCTC 12085): 3 reactions and 6 genes.
The model assigns no subsystems; reactions are grouped by the KEGG pathway of their KEGG reaction, so a group may be only a fragment of its pathway. Arrows are two-way because the pipeline did not curate directions.

reaction | equation | compartment | EC | gene rule | PMID
retinol:NAD+ oxidoreductase | H(+) + NADH(2-) + retinal ⇌ all-trans-retinol + NAD(+) | intracellular | 1.1.1.1, 1.1.1.105 | RSKD131_0130 or RSKD131_0888 or RSKD131_1169 | -
retinol: NADP+ oxidoreductase | H(+) + retinal + NADPH ⇌ all-trans-retinol + NADP(+) | intracellular | 1.1.1.-, 1.1.1.105, 1.1.1.300 | RSKD131_0130 or RSKD131_0888 or RSKD131_1169 | -
retinyl-palmitate palmitohydrolase | H2O + all-trans-retinyl palmitate ⇌ H(+) + palmitate + all-trans-retinol | intracellular | 3.1.1.-, 3.1.1.1, 3.1.1.13, 3.1.1.21, 3.1.1.3, 3.1.1.64 | MetaCyc_GH1P_3277_MONOMER or MetaCyc_GH1P_1055_MONOMER or MetaCyc_GH1P_2249_MONOMER | -

Subsystem: Retinol metabolism